EMBL GEMs Clostridium acetobutylicum ATCC 824: Nucleotide Metabolism
Organism: Clostridium acetobutylicum ATCC 824
4 reactions and 4 genes.
The model file names no subsystems; reactions are grouped by the subsystem or pathway that their identifiers have in BiGG, VMH, KEGG or MetaCyc, so a group may be only a fragment of its pathway.

- AMP + Inorganic triphosphate <-> ADP + Diphosphate in the cytosol. Adenylate kinase (Inorganic triphosphate) (EC 2.7.4.3), encoded by NP_349711.1.
- CMP + H+ + H2O -> Ammonium + UMP in the cytosol. CMP deaminase (EC 3.5.4.12), encoded by NP_349479.1.
- ATP + Ammonium + UTP -> ADP + CTP + 2 H+ + Phosphate in the cytosol. CTP synthase  NH3 (EC 6.3.4.2), encoded by NP_349494.1.
- H+ + H2O + 5-Methylcytosine <-> Ammonium + Thymine in the cytosol. 5-Methylcytosine aminohydrolase (EC 3.5.4.1), encoded by NP_346768.1.